bin_003 (David-Lee86/min-com-choc): L-arginine biosynthesis III (via N-acetyl-L-citrulline)
Organism: an organism or community that the file does not name
9 reactions and 12 genes.

1. N2-Acetyl-L-ornithine:2-oxoglutarate aminotransferase
   N-acetyl-L-ornithine + 2-oxoglutarate <=> L-glutamate + N-acetyl-L-glutamate 5-semialdehyde  (cytosol)
   Genes: (bin_003_contig11_185407_186627_+) or (bin_003_contig12_85195_86415_-)

2. Acetyl-CoA:L-glutamate N-acetyltransferase
   L-glutamate + acetyl-CoA => H+ + N-acetyl-L-glutamate + CoA  (cytosol)
   Genes: (bin_003_contig8_40661_42034_+) or (bin_003_contig6_235019_236347_-) or (bin_003_contig8_38578_39351_+)

3. ATP:N-acetyl-L-glutamate 5-phosphotransferase
   N-acetyl-L-glutamate + ATP => N-acetylglutamyl-phosphate + ADP  (cytosol)
   Genes: bin_003_contig8_38578_39351_+

4. N-Acetyl-L-glutamate-5-semialdehyde:NADP+ 5-oxidoreductase
   H+ + N-acetylglutamyl-phosphate + NADPH => N-acetyl-L-glutamate 5-semialdehyde + NADP+ + phosphate  (cytosol)
   Genes: bin_003_contig8_37528_38562_+

5. Carbon-dioxide:L-glutamine amido-ligase (ADP-forming,
   2 ATP + L-glutamine + hydrogencarbonate + H2O => L-glutamate + carbamoyl phosphate + 2 ADP + phosphate + 2 H+  (cytosol)
   Genes: (bin_003_contig4_23956_25131_+) or (bin_003_contig4_25145_28369_+)

6. carbamoyl-phosphate:N2-acetyl-L-ornithine carbamoyltransferase
   N-acetyl-L-ornithine + carbamoyl phosphate => H+ + N-acetyl-L-citrulline + phosphate  (cytosol)
   Genes: bin_003_contig5_88343_89350_+

7. N-acetyl-L-citrulline amidohydrolase
   N-acetyl-L-citrulline + H2O => L-citrulline + acetate  (cytosol)
   Genes: bin_003_contig8_36240_37388_-

8. L-Citrulline:L-aspartate ligase (AMP-forming)
   L-aspartate + L-citrulline + ATP => H+ + L-arginino-succinate + diphosphate + AMP  (cytosol)
   Genes: bin_003_contig8_39367_40584_+

9. N-(L-Argininosuccinate) arginie-lyase
   L-arginino-succinate => L-arginine + fumarate  (cytosol)
   Genes: (bin_003_contig8_40661_42034_+) or (bin_003_contig10_37902_39329_-)